Glycerolipid metabolism in Bacillus subtilis subsp. subtilis str. 168
Subsystem of Opt224308_1_SEED_model (taylor-oconnell/gapfilling_metabolic_networks), a genome-scale metabolic model of Bacillus subtilis subsp. subtilis str. 168. It holds 3 reactions and 9 genes.
The model file names no subsystems; reactions are grouped by the subsystem or pathway that their identifiers have in BiGG, VMH, KEGG or MetaCyc, so a group may be only a fragment of its pathway.

1. Glycerol:NAD+ oxidoreductase (rxn00763_c0), EC 1.1.1.1
   NAD + Glycerol <-> H+ + NADH + D-Glyceraldehyde  (cytosol)
   Genes: 0000000.0.peg.1032 or 0000000.0.peg.1847 or 0000000.0.peg.2704

2. D-Glyceraldehyde:NAD+ oxidoreductase (rxn01286_c0), EC 1.2.1.3
   H2O + NAD + D-Glyceraldehyde <-> 2 H+ + NADH + Glycerate  (cytosol)
   Genes: 0000000.0.peg.1936 or 0000000.0.peg.3801 or 0000000.0.peg.3888 or 0000000.0.peg.3991 or 0000000.0.peg.735

3. ATP:glycerol 3-phosphotransferase (rxn00615_c0), EC 2.7.1.30
   ATP + Glycerol <-> Glycerol-3-phosphate + ADP  (cytosol)
   Genes: 0000000.0.peg.929